Fatty acid metabolism - Roseimaritima ulvae
KEGG pathway rul01212
Organism: Roseimaritima ulvae (Prokaryotes > Bacteria > Planctomycetota > Roseimaritima)
Projected from a reference pathway through KEGG orthologs, so not all of it need apply to this organism.
Class: Pathway map

## Fatty acid biosynthesis, elongation (module M00083, complete in this genome)
1. Acetyl-[acyl-carrier protein] + Malonyl-[acyl-carrier protein] => Acetoacetyl-[acp]. Acetyl-[acyl-carrier protein] + Malonyl-[acyl-carrier protein] <=> Acetoacetyl-[acp] + CO2 + Acyl-carrier protein (R04355, EC 2.3.1.179). Catalysed by 3-oxoacyl-[acyl-carrier-protein] synthase II: fabF_1 (UC8_10000), fabF_2 (UC8_18590), fabF_3 (UC8_18600), fabF_4 (UC8_35870), fabF_5 (UC8_45590), fabF_6 (UC8_53880), fabF_7 (UC8_55750), fabF_8 (UC8_57190).
2. Acetoacetyl-[acp] => (3R)-3-Hydroxybutanoyl-[acyl-carrier protein]. (3R)-3-Hydroxybutanoyl-[acyl-carrier protein] + NADP+ <=> Acetoacetyl-[acp] + NADPH + H+ (R04533, EC 1.1.1.100). Catalysed by 3-oxoacyl-[acyl-carrier protein] reductase: ycdF_1 (UC8_10770), actIII (UC8_13170), fabG_5 (UC8_55770).
3. (3R)-3-Hydroxybutanoyl-[acyl-carrier protein] => But-2-enoyl-[acyl-carrier protein]. (3R)-3-Hydroxybutanoyl-[acyl-carrier protein] <=> But-2-enoyl-[acyl-carrier protein] + H2O (R04428, EC 4.2.1.59). Catalysed by 3-hydroxyacyl-[acyl-carrier-protein] dehydratase: fabZ_1 (UC8_09960), fabZ_2 (UC8_09980), fabZ_3 (UC8_40300), fabZ_4 (UC8_44830).
4. But-2-enoyl-[acyl-carrier protein] => Butyryl-[acp]. Butyryl-[acp] + NAD+ <=> But-2-enoyl-[acyl-carrier protein] + NADH + H+ (R04429, EC 1.3.1.9). Catalysed by enoyl-[acyl-carrier protein] reductase I: fabI_1 (UC8_44520), fabI_2 (UC8_44820). Alternatively: Butyryl-[acp] + NADP+ <=> But-2-enoyl-[acyl-carrier protein] + NADPH + H+ (R04430, EC 1.3.1.10). Catalysed by enoyl-[acyl-carrier protein] reductase I: fabI_1, fabI_2.
5. Butyryl-[acp] + Malonyl-[acyl-carrier protein] => 3-Oxohexanoyl-[acp]. Butyryl-[acp] + Malonyl-[acyl-carrier protein] <=> 3-Oxohexanoyl-[acp] + CO2 + Acyl-carrier protein (R04952, EC 2.3.1.179). Catalysed by 3-oxoacyl-[acyl-carrier-protein] synthase II: fabF_1, fabF_2, fabF_3, fabF_4, fabF_5, fabF_6, fabF_7, fabF_8.
6. 3-Oxohexanoyl-[acp] => (3R)-3-Hydroxyhexanoyl-[acyl-carrier protein]. (3R)-3-Hydroxyhexanoyl-[acyl-carrier protein] + NADP+ <=> 3-Oxohexanoyl-[acp] + NADPH + H+ (R04953, EC 1.1.1.100). Catalysed by 3-oxoacyl-[acyl-carrier protein] reductase: ycdF_1, actIII, fabG_5.
7. (3R)-3-Hydroxyhexanoyl-[acyl-carrier protein] => trans-Hex-2-enoyl-[acp]. (3R)-3-Hydroxyhexanoyl-[acyl-carrier protein] <=> trans-Hex-2-enoyl-[acp] + H2O (R04954, EC 4.2.1.59). Catalysed by 3-hydroxyacyl-[acyl-carrier-protein] dehydratase: fabZ_1, fabZ_2, fabZ_3, fabZ_4.
8. trans-Hex-2-enoyl-[acp] => Hexanoyl-[acp]. Hexanoyl-[acp] + NAD+ <=> trans-Hex-2-enoyl-[acp] + NADH + H+ (R04955, EC 1.3.1.9). Catalysed by enoyl-[acyl-carrier protein] reductase I: fabI_1, fabI_2. Alternatively: Hexanoyl-[acp] + NADP+ <=> trans-Hex-2-enoyl-[acp] + NADPH + H+ (R04956, EC 1.3.1.10). Catalysed by enoyl-[acyl-carrier protein] reductase I: fabI_1, fabI_2.
9. Hexanoyl-[acp] + Malonyl-[acyl-carrier protein] => 3-Oxooctanoyl-[acp]. Hexanoyl-[acp] + Malonyl-[acyl-carrier protein] <=> 3-Oxooctanoyl-[acp] + CO2 + Acyl-carrier protein (R04957, EC 2.3.1.179). Catalysed by 3-oxoacyl-[acyl-carrier-protein] synthase II: fabF_1, fabF_2, fabF_3, fabF_4, fabF_5, fabF_6, fabF_7, fabF_8.
10. 3-Oxooctanoyl-[acp] => (3R)-3-Hydroxyoctanoyl-[acyl-carrier protein]. (3R)-3-Hydroxyoctanoyl-[acyl-carrier protein] + NADP+ <=> 3-Oxooctanoyl-[acp] + NADPH + H+ (R04536, EC 1.1.1.100). Catalysed by 3-oxoacyl-[acyl-carrier protein] reductase: ycdF_1, actIII, fabG_5.
11. (3R)-3-Hydroxyoctanoyl-[acyl-carrier protein] => trans-Oct-2-enoyl-[acp]. (3R)-3-Hydroxyoctanoyl-[acyl-carrier protein] <=> trans-Oct-2-enoyl-[acp] + H2O (R04537, EC 4.2.1.59). Catalysed by 3-hydroxyacyl-[acyl-carrier-protein] dehydratase: fabZ_1, fabZ_2, fabZ_3, fabZ_4.
12. trans-Oct-2-enoyl-[acp] => Octanoyl-[acp]. Octanoyl-[acp] + NAD+ <=> trans-Oct-2-enoyl-[acp] + NADH + H+ (R04958, EC 1.3.1.9). Catalysed by enoyl-[acyl-carrier protein] reductase I: fabI_1, fabI_2. Alternatively: Octanoyl-[acp] + NADP+ <=> trans-Oct-2-enoyl-[acp] + NADPH + H+ (R04959, EC 1.3.1.10). Catalysed by enoyl-[acyl-carrier protein] reductase I: fabI_1, fabI_2.
13. Octanoyl-[acp] + Malonyl-[acyl-carrier protein] => 3-Oxodecanoyl-[acp]. Octanoyl-[acp] + Malonyl-[acyl-carrier protein] <=> 3-Oxodecanoyl-[acp] + CO2 + Acyl-carrier protein (R04960, EC 2.3.1.179). Catalysed by 3-oxoacyl-[acyl-carrier-protein] synthase II: fabF_1, fabF_2, fabF_3, fabF_4, fabF_5, fabF_6, fabF_7, fabF_8.
14. 3-Oxodecanoyl-[acp] => (3R)-3-Hydroxydecanoyl-[acyl-carrier protein]. (3R)-3-Hydroxydecanoyl-[acyl-carrier protein] + NADP+ <=> 3-Oxodecanoyl-[acp] + NADPH (R04534, EC 1.1.1.100). Catalysed by 3-oxoacyl-[acyl-carrier protein] reductase: ycdF_1, actIII, fabG_5.
15. (3R)-3-Hydroxydecanoyl-[acyl-carrier protein] => trans-Dec-2-enoyl-[acp]. (3R)-3-Hydroxydecanoyl-[acyl-carrier protein] <=> trans-Dec-2-enoyl-[acp] + H2O (R04535, EC 4.2.1.59). Catalysed by 3-hydroxyacyl-[acyl-carrier-protein] dehydratase: fabZ_1, fabZ_2, fabZ_3, fabZ_4.
16. trans-Dec-2-enoyl-[acp] => Decanoyl-[acp]. Decanoyl-[acp] + NAD+ <=> trans-Dec-2-enoyl-[acp] + NADH + H+ (R04961, EC 1.3.1.9). Catalysed by enoyl-[acyl-carrier protein] reductase I: fabI_1, fabI_2. Alternatively: Decanoyl-[acp] + NADP+ <=> trans-Dec-2-enoyl-[acp] + NADPH + H+ (R04962, EC 1.3.1.10). Catalysed by enoyl-[acyl-carrier protein] reductase I: fabI_1, fabI_2.
17. Decanoyl-[acp] + Malonyl-[acyl-carrier protein] => 3-Oxododecanoyl-[acp]. Decanoyl-[acp] + Malonyl-[acyl-carrier protein] <=> 3-Oxododecanoyl-[acp] + CO2 + Acyl-carrier protein (R04963, EC 2.3.1.179). Catalysed by 3-oxoacyl-[acyl-carrier-protein] synthase II: fabF_1, fabF_2, fabF_3, fabF_4, fabF_5, fabF_6, fabF_7, fabF_8.
18. 3-Oxododecanoyl-[acp] => (3R)-3-Hydroxydodecanoyl-[acyl-carrier protein]. (3R)-3-Hydroxydodecanoyl-[acyl-carrier protein] + NADP+ <=> 3-Oxododecanoyl-[acp] + NADPH + H+ (R04964, EC 1.1.1.100). Catalysed by 3-oxoacyl-[acyl-carrier protein] reductase: ycdF_1, actIII, fabG_5.
19. (3R)-3-Hydroxydodecanoyl-[acyl-carrier protein] => trans-Dodec-2-enoyl-[acp]. (3R)-3-Hydroxydodecanoyl-[acyl-carrier protein] <=> trans-Dodec-2-enoyl-[acp] + H2O (R04965, EC 4.2.1.59). Catalysed by 3-hydroxyacyl-[acyl-carrier-protein] dehydratase: fabZ_1, fabZ_2, fabZ_3, fabZ_4.
20. trans-Dodec-2-enoyl-[acp] => Dodecanoyl-[acyl-carrier protein]. Dodecanoyl-[acyl-carrier protein] + NAD+ <=> trans-Dodec-2-enoyl-[acp] + NADH + H+ (R04724, EC 1.3.1.9). Catalysed by enoyl-[acyl-carrier protein] reductase I: fabI_1, fabI_2. Alternatively: Dodecanoyl-[acyl-carrier protein] + NADP+ <=> trans-Dodec-2-enoyl-[acp] + NADPH + H+ (R04725, EC 1.3.1.10). Catalysed by enoyl-[acyl-carrier protein] reductase I: fabI_1, fabI_2.
21. Dodecanoyl-[acyl-carrier protein] + Malonyl-[acyl-carrier protein] => 3-Oxotetradecanoyl-[acp]. Dodecanoyl-[acyl-carrier protein] + Malonyl-[acyl-carrier protein] <=> 3-Oxotetradecanoyl-[acp] + CO2 + Acyl-carrier protein (R04726, EC 2.3.1.179). Catalysed by 3-oxoacyl-[acyl-carrier-protein] synthase II: fabF_1, fabF_2, fabF_3, fabF_4, fabF_5, fabF_6, fabF_7, fabF_8.
22. 3-Oxotetradecanoyl-[acp] => (3R)-3-Hydroxytetradecanoyl-[acyl-carrier protein]. (3R)-3-Hydroxytetradecanoyl-[acyl-carrier protein] + NADP+ <=> 3-Oxotetradecanoyl-[acp] + NADPH + H+ (R04566, EC 1.1.1.100). Catalysed by 3-oxoacyl-[acyl-carrier protein] reductase: ycdF_1, actIII, fabG_5.
23. (3R)-3-Hydroxytetradecanoyl-[acyl-carrier protein] => trans-Tetradec-2-enoyl-[acp]. (3R)-3-Hydroxytetradecanoyl-[acyl-carrier protein] <=> trans-Tetradec-2-enoyl-[acp] + H2O (R04568, EC 4.2.1.59). Catalysed by 3-hydroxyacyl-[acyl-carrier-protein] dehydratase: fabZ_1, fabZ_2, fabZ_3, fabZ_4.
24. trans-Tetradec-2-enoyl-[acp] => Tetradecanoyl-[acp]. Tetradecanoyl-[acp] + NAD+ <=> trans-Tetradec-2-enoyl-[acp] + NADH + H+ (R04966, EC 1.3.1.9). Catalysed by enoyl-[acyl-carrier protein] reductase I: fabI_1, fabI_2. Alternatively: Tetradecanoyl-[acp] + NADP+ <=> trans-Tetradec-2-enoyl-[acp] + NADPH + H+ (R04967, EC 1.3.1.10). Catalysed by enoyl-[acyl-carrier protein] reductase I: fabI_1, fabI_2.
25. Tetradecanoyl-[acp] + Malonyl-[acyl-carrier protein] => 3-Oxohexadecanoyl-[acp]. Tetradecanoyl-[acp] + Malonyl-[acyl-carrier protein] <=> 3-Oxohexadecanoyl-[acp] + CO2 + Acyl-carrier protein (R04968, EC 2.3.1.179). Catalysed by 3-oxoacyl-[acyl-carrier-protein] synthase II: fabF_1, fabF_2, fabF_3, fabF_4, fabF_5, fabF_6, fabF_7, fabF_8.
26. 3-Oxohexadecanoyl-[acp] => (3R)-3-Hydroxypalmitoyl-[acyl-carrier protein]. (3R)-3-Hydroxypalmitoyl-[acyl-carrier protein] + NADP+ <=> 3-Oxohexadecanoyl-[acp] + NADPH + H+ (R04543, EC 1.1.1.100). Catalysed by 3-oxoacyl-[acyl-carrier protein] reductase: ycdF_1, actIII, fabG_5.
27. (3R)-3-Hydroxypalmitoyl-[acyl-carrier protein] => trans-Hexadec-2-enoyl-[acp]. (3R)-3-Hydroxypalmitoyl-[acyl-carrier protein] <=> trans-Hexadec-2-enoyl-[acp] + H2O (R04544, EC 4.2.1.59). Catalysed by 3-hydroxyacyl-[acyl-carrier-protein] dehydratase: fabZ_1, fabZ_2, fabZ_3, fabZ_4.
28. trans-Hexadec-2-enoyl-[acp] => Hexadecanoyl-[acp]. Hexadecanoyl-[acp] + NAD+ <=> trans-Hexadec-2-enoyl-[acp] + NADH + H+ (R04969, EC 1.3.1.9). Catalysed by enoyl-[acyl-carrier protein] reductase I: fabI_1, fabI_2. Alternatively: Hexadecanoyl-[acp] + NADP+ <=> trans-Hexadec-2-enoyl-[acp] + NADPH + H+ (R04970, EC 1.3.1.10). Catalysed by enoyl-[acyl-carrier protein] reductase I: fabI_1, fabI_2.

## Fatty acid biosynthesis, initiation (module M00082, complete in this genome)
1. Acetyl-CoA => Malonyl-CoA. ATP + Acetyl-CoA + HCO3- <=> ADP + Orthophosphate + Malonyl-CoA (R00742, EC 6.4.1.2). Catalysed by acetyl-CoA carboxylase, biotin carboxylase subunit: accC (UC8_03290); acetyl-CoA carboxylase carboxyl transferase subunit alpha: accA (UC8_50070); acetyl-CoA carboxylase carboxyl transferase subunit beta: accD (UC8_17750); acetyl-CoA carboxylase biotin carboxyl carrier protein: accB (UC8_03300).
2. Malonyl-CoA => Malonyl-[acyl-carrier protein]. Malonyl-CoA + Acyl-carrier protein <=> CoA + Malonyl-[acyl-carrier protein] (R01626, EC 2.3.1.39). Catalysed by [acyl-carrier-protein] S-malonyltransferase: fabD (UC8_55780).
3. From the substrate of step 1: Acetyl-CoA => Acetyl-[acyl-carrier protein]. Reaction R01624. No gene is listed for this step.
4. Acetyl-[acyl-carrier protein] + Malonyl-[acyl-carrier protein] => Acetoacetyl-[acp]. Reaction R04355 (fabF_1, fabF_2, fabF_3, fabF_4, fabF_5, fabF_6, fabF_7, fabF_8), as in step 1 of module M00083.
  Alternative to steps 3-4: Acetyl-CoA + Malonyl-[acyl-carrier protein] => Acetoacetyl-[acp]. Acetyl-CoA + Malonyl-[acyl-carrier protein] <=> Acetoacetyl-[acp] + CoA + CO2 (R10707, EC 2.3.1.180). Catalysed by 3-oxoacyl-[acyl-carrier-protein] synthase III: fabH_1 (UC8_09010), fabH_3 (UC8_44500).

## beta-Oxidation (module M00087, partly present)
1. Palmitoyl-CoA => trans-Hexadec-2-enoyl-CoA. Reaction R01279. No gene is listed for this step.
2. trans-Hexadec-2-enoyl-CoA <=> (S)-3-Hydroxyhexadecanoyl-CoA. (S)-3-Hydroxyhexadecanoyl-CoA <=> trans-Hexadec-2-enoyl-CoA + H2O (R04738, EC 4.2.1.17). Catalysed by 3-hydroxyacyl-CoA dehydrogenase / enoyl-CoA hydratase / 3-hydroxybutyryl-CoA epimerase: fadJ (UC8_39480); 3-hydroxyacyl-CoA dehydrogenase / enoyl-CoA hydratase / 3-hydroxybutyryl-CoA epimerase / enoyl-CoA isomerase: fadB (UC8_46190).
3. (S)-3-Hydroxyhexadecanoyl-CoA <=> 3-Oxopalmitoyl-CoA. (S)-3-Hydroxyhexadecanoyl-CoA + NAD+ <=> 3-Oxopalmitoyl-CoA + NADH + H+ (R04737, EC 1.1.1.35). Catalysed by 3-hydroxyacyl-CoA dehydrogenase / enoyl-CoA hydratase / 3-hydroxybutyryl-CoA epimerase: fadJ; 3-hydroxyacyl-CoA dehydrogenase / enoyl-CoA hydratase / 3-hydroxybutyryl-CoA epimerase / enoyl-CoA isomerase: fadB.
4. 3-Oxopalmitoyl-CoA <=> Tetradecanoyl-CoA + Acetyl-CoA. Tetradecanoyl-CoA + Acetyl-CoA <=> CoA + 3-Oxopalmitoyl-CoA (R03991, EC 2.3.1.16). Catalysed by acetyl-CoA acyltransferase: thlA (UC8_39490).
5. Tetradecanoyl-CoA => trans-Tetradec-2-enoyl-CoA. Reaction R03990. No gene is listed for this step.
6. trans-Tetradec-2-enoyl-CoA <=> (S)-3-Hydroxytetradecanoyl-CoA. (S)-3-Hydroxytetradecanoyl-CoA <=> trans-Tetradec-2-enoyl-CoA + H2O (R04740, EC 4.2.1.17). Catalysed by 3-hydroxyacyl-CoA dehydrogenase / enoyl-CoA hydratase / 3-hydroxybutyryl-CoA epimerase: fadJ; 3-hydroxyacyl-CoA dehydrogenase / enoyl-CoA hydratase / 3-hydroxybutyryl-CoA epimerase / enoyl-CoA isomerase: fadB.
7. (S)-3-Hydroxytetradecanoyl-CoA <=> 3-Oxotetradecanoyl-CoA. (S)-3-Hydroxytetradecanoyl-CoA + NAD+ <=> 3-Oxotetradecanoyl-CoA + NADH (R04739, EC 1.1.1.35). Catalysed by 3-hydroxyacyl-CoA dehydrogenase / enoyl-CoA hydratase / 3-hydroxybutyryl-CoA epimerase: fadJ; 3-hydroxyacyl-CoA dehydrogenase / enoyl-CoA hydratase / 3-hydroxybutyryl-CoA epimerase / enoyl-CoA isomerase: fadB.
8. 3-Oxotetradecanoyl-CoA <=> Lauroyl-CoA + Acetyl-CoA. Lauroyl-CoA + Acetyl-CoA <=> CoA + 3-Oxotetradecanoyl-CoA (R03858, EC 2.3.1.16). Catalysed by acetyl-CoA acyltransferase: thlA.
9. Lauroyl-CoA => 2-trans-Dodecenoyl-CoA. Reaction R03857. No gene is listed for this step.
10. 2-trans-Dodecenoyl-CoA <=> (S)-3-Hydroxydodecanoyl-CoA. (S)-3-Hydroxydodecanoyl-CoA <=> 2-trans-Dodecenoyl-CoA + H2O (R04170, EC 4.2.1.17). Catalysed by 3-hydroxyacyl-CoA dehydrogenase / enoyl-CoA hydratase / 3-hydroxybutyryl-CoA epimerase: fadJ; 3-hydroxyacyl-CoA dehydrogenase / enoyl-CoA hydratase / 3-hydroxybutyryl-CoA epimerase / enoyl-CoA isomerase: fadB.
11. (S)-3-Hydroxydodecanoyl-CoA <=> 3-Oxododecanoyl-CoA. (S)-3-Hydroxydodecanoyl-CoA + NAD+ <=> 3-Oxododecanoyl-CoA + NADH + H+ (R04741, EC 1.1.1.35). Catalysed by 3-hydroxyacyl-CoA dehydrogenase / enoyl-CoA hydratase / 3-hydroxybutyryl-CoA epimerase: fadJ; 3-hydroxyacyl-CoA dehydrogenase / enoyl-CoA hydratase / 3-hydroxybutyryl-CoA epimerase / enoyl-CoA isomerase: fadB.
12. 3-Oxododecanoyl-CoA <=> Decanoyl-CoA + Acetyl-CoA. Decanoyl-CoA + Acetyl-CoA <=> CoA + 3-Oxododecanoyl-CoA (R04742, EC 2.3.1.16). Catalysed by acetyl-CoA acyltransferase: thlA.
13. Decanoyl-CoA => trans-Dec-2-enoyl-CoA. Reaction R04754. No gene is listed for this step.
14. trans-Dec-2-enoyl-CoA <=> (S)-Hydroxydecanoyl-CoA. (S)-Hydroxydecanoyl-CoA <=> trans-Dec-2-enoyl-CoA + H2O (R04744, EC 4.2.1.17). Catalysed by 3-hydroxyacyl-CoA dehydrogenase / enoyl-CoA hydratase / 3-hydroxybutyryl-CoA epimerase: fadJ; 3-hydroxyacyl-CoA dehydrogenase / enoyl-CoA hydratase / 3-hydroxybutyryl-CoA epimerase / enoyl-CoA isomerase: fadB.
15. (S)-Hydroxydecanoyl-CoA <=> 3-Oxodecanoyl-CoA. Reaction R04743. No gene is listed for this step.
16. 3-Oxodecanoyl-CoA <=> Octanoyl-CoA + Acetyl-CoA. Octanoyl-CoA + Acetyl-CoA <=> CoA + 3-Oxodecanoyl-CoA (R03778, EC 2.3.1.16). Catalysed by acetyl-CoA acyltransferase: thlA.
17. Octanoyl-CoA => trans-Oct-2-enoyl-CoA. Reaction R03777. No gene is listed for this step.
18. trans-Oct-2-enoyl-CoA <=> (S)-3-Hydroxyoctanoyl-CoA. (S)-3-Hydroxyoctanoyl-CoA <=> trans-Oct-2-enoyl-CoA + H2O (R04746, EC 4.2.1.17). Catalysed by 3-hydroxyacyl-CoA dehydrogenase / enoyl-CoA hydratase / 3-hydroxybutyryl-CoA epimerase: fadJ; 3-hydroxyacyl-CoA dehydrogenase / enoyl-CoA hydratase / 3-hydroxybutyryl-CoA epimerase / enoyl-CoA isomerase: fadB.
19. (S)-3-Hydroxyoctanoyl-CoA <=> 3-Oxooctanoyl-CoA. (S)-3-Hydroxyoctanoyl-CoA + NAD+ <=> 3-Oxooctanoyl-CoA + NADH + H+ (R04745, EC 1.1.1.35). Catalysed by 3-hydroxyacyl-CoA dehydrogenase / enoyl-CoA hydratase / 3-hydroxybutyryl-CoA epimerase: fadJ; 3-hydroxyacyl-CoA dehydrogenase / enoyl-CoA hydratase / 3-hydroxybutyryl-CoA epimerase / enoyl-CoA isomerase: fadB.
20. 3-Oxooctanoyl-CoA <=> Hexanoyl-CoA + Acetyl-CoA. Hexanoyl-CoA + Acetyl-CoA <=> CoA + 3-Oxooctanoyl-CoA (R04747, EC 2.3.1.16). Catalysed by acetyl-CoA acyltransferase: thlA.
21. Hexanoyl-CoA => trans-Hex-2-enoyl-CoA. Reaction R04751. No gene is listed for this step.
22. trans-Hex-2-enoyl-CoA <=> (S)-Hydroxyhexanoyl-CoA. (S)-Hydroxyhexanoyl-CoA <=> trans-Hex-2-enoyl-CoA + H2O (R04749, EC 4.2.1.17). Catalysed by 3-hydroxyacyl-CoA dehydrogenase / enoyl-CoA hydratase / 3-hydroxybutyryl-CoA epimerase: fadJ; 3-hydroxyacyl-CoA dehydrogenase / enoyl-CoA hydratase / 3-hydroxybutyryl-CoA epimerase / enoyl-CoA isomerase: fadB.
23. (S)-Hydroxyhexanoyl-CoA <=> 3-Oxohexanoyl-CoA. (S)-Hydroxyhexanoyl-CoA + NAD+ <=> 3-Oxohexanoyl-CoA + NADH + H+ (R04748, EC 1.1.1.35). Catalysed by 3-hydroxyacyl-CoA dehydrogenase / enoyl-CoA hydratase / 3-hydroxybutyryl-CoA epimerase: fadJ; 3-hydroxyacyl-CoA dehydrogenase / enoyl-CoA hydratase / 3-hydroxybutyryl-CoA epimerase / enoyl-CoA isomerase: fadB.
24. 3-Oxohexanoyl-CoA <=> Butanoyl-CoA + Acetyl-CoA. Acetyl-CoA + Butanoyl-CoA <=> CoA + 3-Oxohexanoyl-CoA (R01177, EC 2.3.1.16). Catalysed by acetyl-CoA acyltransferase: thlA.
25. Butanoyl-CoA <=> Crotonoyl-CoA. Reaction R01175. No gene is listed for this step.
26. Crotonoyl-CoA <=> (S)-3-Hydroxybutanoyl-CoA. (S)-3-Hydroxybutanoyl-CoA <=> Crotonoyl-CoA + H2O (R03026, EC 4.2.1.17). Catalysed by 3-hydroxyacyl-CoA dehydrogenase / enoyl-CoA hydratase / 3-hydroxybutyryl-CoA epimerase: fadJ; 3-hydroxyacyl-CoA dehydrogenase / enoyl-CoA hydratase / 3-hydroxybutyryl-CoA epimerase / enoyl-CoA isomerase: fadB.
27. (S)-3-Hydroxybutanoyl-CoA <=> Acetoacetyl-CoA. (S)-3-Hydroxybutanoyl-CoA + NAD+ <=> Acetoacetyl-CoA + NADH + H+ (R01975, EC 1.1.1.35). Catalysed by 3-hydroxyacyl-CoA dehydrogenase / enoyl-CoA hydratase / 3-hydroxybutyryl-CoA epimerase: fadJ; 3-hydroxyacyl-CoA dehydrogenase / enoyl-CoA hydratase / 3-hydroxybutyryl-CoA epimerase / enoyl-CoA isomerase: fadB.
28. Acetoacetyl-CoA <=> Acetyl-CoA. 2 Acetyl-CoA <=> CoA + Acetoacetyl-CoA (R00238, EC 2.3.1.16). Catalysed by acetyl-CoA acyltransferase: thlA.

## Further reactions
  Hexadecanoic acid => Palmitoyl-CoA. ATP + Hexadecanoic acid + CoA <=> AMP + Palmitoyl-CoA + Diphosphate (R01280, EC 6.2.1.3). Catalysed by long-chain-fatty-acid---CoA ligase: lcfB_2 (UC8_23840), lcfB_3 (UC8_39500).
  Hexadecanoyl-[acp] => 3-Oxostearoyl-[acp]. Hexadecanoyl-[acp] + Malonyl-[acyl-carrier protein] <=> 3-Oxostearoyl-[acp] + Acyl-carrier protein + CO2 (R07762, EC 2.3.1.179). Catalysed by 3-oxoacyl-[acyl-carrier-protein] synthase II: fabF_1, fabF_2, fabF_3, fabF_4, fabF_5, fabF_6, fabF_7, fabF_8.
  3-Oxostearoyl-[acp] => (3R)-3-Hydroxyoctadecanoyl-[acyl-carrier protein]. 3-Oxostearoyl-[acp] + NADPH + H+ <=> (3R)-3-Hydroxyoctadecanoyl-[acyl-carrier protein] + NADP+ (R07763, EC 1.1.1.100). Catalysed by 3-oxoacyl-[acyl-carrier protein] reductase: ycdF_1, actIII, fabG_5.
  (3R)-3-Hydroxyoctadecanoyl-[acyl-carrier protein] => (2E)-Octadecenoyl-[acp]. (3R)-3-Hydroxyoctadecanoyl-[acyl-carrier protein] <=> (2E)-Octadecenoyl-[acp] + H2O (R07764, EC 2.3.1.-, 4.2.1.-). Catalysed by 3-hydroxyacyl-[acyl-carrier-protein] dehydratase: fabZ_1, fabZ_2, fabZ_3, fabZ_4.
  (2E)-Octadecenoyl-[acp] => Octadecanoyl-[acyl-carrier protein]. (2E)-Octadecenoyl-[acp] + NADH + H+ <=> Octadecanoyl-[acyl-carrier protein] + NAD+ (R07765, EC 1.3.1.9). Catalysed by enoyl-[acyl-carrier protein] reductase I: fabI_1, fabI_2.

## Modules complete in this genome
  beta-Oxidation, acyl-CoA synthesis (M00086)
  Fatty acid biosynthesis, initiation (M00082)
  Fatty acid biosynthesis, elongation (M00083)
